A KEGG organism pathway
Organism: Xanthomonas oryzae pv. oryzae PXO86 (Prokaryotes > Bacteria > other Gammaproteobacteria > Xanthomonas)
Derived from the reference map by orthology, which does not show that the pathway is active here.

[Reactions]
Homogentisate => 4-Maleylacetoacetate. Homogentisate + Oxygen <=> 4-Maleylacetoacetate (R02519, EC 1.13.11.5). Catalysed by homogentisate 1,2-dioxygenase: AZ54_03470.
4-Maleylacetoacetate <=> 4-Fumarylacetoacetate (R03181, EC 5.2.1.2). Catalysed by maleylacetoacetate isomerase: AZ54_20935.
4-Fumarylacetoacetate => Fumarate + Acetoacetate. Acetoacetate + Fumarate <=> 4-Fumarylacetoacetate + H2O (R01364, EC 3.7.1.2). Catalysed by fumarylacetoacetate (FAA) hydrolase: AZ54_20940.
Acrylic acid => Propenoyl-CoA. Acetyl-CoA + Acrylic acid <=> Acetate + Propenoyl-CoA (R05509, EC 2.8.3.12). Catalysed by glutaconate CoA-transferase, subunit B: AZ54_22665.

This pathway is Styrene degradation - Xanthomonas oryzae pv. oryzae PXO86.
KEGG pathway xoy00643
Class: Metabolism > Xenobiotics biodegradation and metabolism
